Lactobacillus casei 32G (Tjmoutinho/Lactobacillus): Glycine, serine and threonine metabolism
Organism: Lacticaseibacillus casei 32G
20 reactions and 24 genes.
The model file names no subsystems; reactions are grouped by the subsystem or pathway that their identifiers have in BiGG, VMH, KEGG or MetaCyc, so a group may be only a fragment of its pathway.

- ATP + L-Aspartate <=> ADP + 4-Phospho-L-aspartate in the cytosol. ATP:L-aspartate 4-phosphotransferase (EC 2.7.2.4), encoded by 1051652_._3_._peg_._120 or 1051652_._3_._peg_._2364 or 1051652_._3_._peg_._2365.
- NADPH + H+ + 4-Phospho-L-aspartate => NADP + Phosphate + L-Aspartate4-semialdehyde in the cytosol. L-Aspartate-4-semialdehyde:NADP+ oxidoreductase (phosphorylating) (EC 1.2.1.11), encoded by 1051652_._3_._peg_._121 or 1051652_._3_._peg_._121.
- NAD + L-Homoserine <=> NADH + H+ + L-Aspartate4-semialdehyde in the cytosol. L-Homoserine:NAD+ oxidoreductase (EC 1.1.1.3), encoded by 1051652_._3_._peg_._2363 or 1051652_._3_._peg_._2363.
- NADP + L-Homoserine <=> NADPH + H+ + L-Aspartate4-semialdehyde in the cytosol. L-Homoserine:NADP+ oxidoreductase (EC 1.1.1.3), encoded by 1051652_._3_._peg_._2363 or 1051652_._3_._peg_._2363.
- ATP + Glycerate <=> ADP + H+ + 3-Phosphoglycerate in the cytosol. ATP:(R)-glycerate 3-phosphotransferase (EC 2.7.1.31), encoded by 1051652_._3_._peg_._672.
- NAD + 3-Phosphoglycerate <=> NADH + H+ + 3-Phosphonooxypyruvate in the cytosol. 3-Phospho-D-glycerate:NAD+ 2-oxidoreductase (EC 1.1.1.95), encoded by 1051652_._3_._peg_._1693 or 1051652_._3_._peg_._1694.
- NADP + Glycerate <=> NADPH + H+ + Hydroxypyruvate in the cytosol. D-Glycerate:NADP+ 2-oxidoreductase (EC 1.1.1.79, 1.1.1.81), encoded by 1051652_._3_._peg_._217 or 1051652_._3_._peg_._217.
- NAD + Glycerate <=> NADH + H+ + Hydroxypyruvate in the cytosol. D-Glycerate:NAD+ 2-oxidoreductase (EC 1.1.1.26, 1.1.1.29, 1.1.1.81), encoded by 1051652_._3_._peg_._217 or 1051652_._3_._peg_._217 or 1051652_._3_._peg_._217.
- ATP + L-Homoserine <=> ADP + H+ + O-Phospho-L-homoserine in the cytosol. ATP:L-homoserine O-phosphotransferase (EC 2.7.1.39), encoded by 1051652_._3_._peg_._2361.
- H2O + O-Phospho-L-homoserine => Phosphate + L-Threonine in the cytosol. O-phospho-L-homoserine phosphate-lyase (adding water;L-threonine-forming) (EC 4.2.3.1, 4.2.99.2), encoded by 1051652_._3_._peg_._2362.
- L-Threonine => NH3 + 2-Oxobutyrate in the cytosol. L-threonine ammonia-lyase (2-oxobutanoate-forming) (EC 4.3.1.19), encoded by 1051652_._3_._peg_._2390.
- Glycine + L-Arginine <=> Ornithine + Glycocyamine in the cytosol. L-Arginine:glycine amidinotransferase (EC 2.1.4.1), encoded by 1051652_._3_._peg_._2927 or 1051652_._3_._peg_._478.
- NADP + Choline <=> NADPH + H+ + Betaine aldehyde in the cytosol. rxn12191 (EC 1.1.1.-, 1.1.1.1), encoded by 1051652_._3_._peg_._2429 or 1051652_._3_._peg_._875.
- NAD + Choline <=> NADH + H+ + Betaine aldehyde in the cytosol. choline dehydrogenase (EC 1.1.1.1), encoded by 1051652_._3_._peg_._2429 or 1051652_._3_._peg_._875.
- H2O + Cystathionine => NH3 + L-Cysteine + 2-Oxobutyrate in the cytosol. L-cystathionine cysteine-lyase (deaminating; 2-oxobutanoate-forming) (EC 4.4.1.1), encoded by 1051652_._3_._peg_._653.
- L-Serine => NH3 + Pyruvate in the cytosol. L-serine ammonia-lyase (EC 4.2.1.13, 4.3.1.17, 4.3.1.19), encoded by 1051652_._3_._peg_._1385 and 1051652_._3_._peg_._1386.
- NAD + Dihydrolipolprotein <=> NADH + H+ + Lipoylprotein in the cytosol. dihydrolipoylprotein:NAD+ oxidoreductase (EC 1.8.1.4), encoded by 1051652_._3_._peg_._1355 or 1051652_._3_._peg_._1355.
- H2O + Glycine + 5-10-Methylenetetrahydrofolate <=> L-Serine + Tetrahydrofolate in the cytosol. 5,10-Methylenetetrahydrofolate:glycine hydroxymethyltransferase (EC 2.1.2.1), encoded by 1051652_._3_._peg_._1338.
- L-Serine + Indoleglycerol phosphate => H2O + L-Tryptophan + Glyceraldehyde3-phosphate in the cytosol. L-serine hydro-lyase [adding 1-C-(indol-3-yl)glycerol 3-phosphate; L-tryptophan and glyceraldehyde-3-phosphate-forming] (EC 4.2.1.20), encoded by 1051652_._3_._peg_._104 and 1051652_._3_._peg_._105.
- Tetrahydrofolate + S-Aminomethyldihydrolipoylprotein => NH3 + 5-10-Methylenetetrahydrofolate + Dihydrolipolprotein in the cytosol. S-aminomethyldihydrolipoylprotein:(6S)-tetrahydrofolate aminomethyltransferase (ammonia-forming) (EC 2.1.2.10), encoded by 1051652_._3_._peg_._1355 or 1051652_._3_._peg_._2340.

Genes: 1051652_._3_._peg_._1385, 1051652_._3_._peg_._1386, 1051652_._3_._peg_._1355, 1051652_._3_._peg_._120, 1051652_._3_._peg_._2364, 1051652_._3_._peg_._2365, 1051652_._3_._peg_._672, 1051652_._3_._peg_._1338, 1051652_._3_._peg_._2363, 1051652_._3_._peg_._121, 1051652_._3_._peg_._2390, 1051652_._3_._peg_._217, 1051652_._3_._peg_._2361, 1051652_._3_._peg_._2927, 1051652_._3_._peg_._478, 1051652_._3_._peg_._2429, 1051652_._3_._peg_._875, 1051652_._3_._peg_._2362, 1051652_._3_._peg_._1693, 1051652_._3_._peg_._1694, 1051652_._3_._peg_._2340, 1051652_._3_._peg_._653, 1051652_._3_._peg_._104, 1051652_._3_._peg_._105